1262954.0 (lanl/friendlyNets): Glycolysis / Gluconeogenesis
Organism: Ruminococcus sp. CAG:330
15 reactions and 18 genes.
The model file names no subsystems; reactions are grouped by the subsystem or pathway that their identifiers have in BiGG, VMH, KEGG or MetaCyc, so a group may be only a fragment of its pathway.

1. D-Glyceraldehyde-3-phosphate:NAD+ oxidoreductase(phosphorylating), EC 1.2.1.12, 1.2.1.59
   NAD + Phosphate + Glyceraldehyde3-phosphate <-> 1,3-Bisphospho-D-glycerate + NADH + H+  (cytosol)
   Genes: CDE12507.1

2. ATP:3-phospho-D-glycerate 1-phosphotransferase, EC 2.7.2.3
   3-Phosphoglycerate + ATP <-> ADP + 1,3-Bisphospho-D-glycerate  (cytosol)
   Genes: CDE11967.1

3. GTP:oxaloacetate carboxy-lyase (adding GTP;phosphoenolpyruvate-forming), EC 4.1.1.32
   Oxaloacetate + GTP -> CO2 + GDP + Phosphoenolpyruvate  (cytosol)
   Genes: CDE13191.1

4. 2-phospho-D-glycerate hydro-lyase (phosphoenolpyruvate-forming), EC 4.2.1.11
   2-Phospho-D-glycerate <-> H2O + Phosphoenolpyruvate  (cytosol)
   Genes: CDE12644.1 or CDE12071.1

5. beta-D-Glucose 6-phosphate ketol-isomerase, EC 5.3.1.9
   beta-D-Glucose 6-phosphate <-> D-fructose-6-phosphate  (cytosol)
   Genes: CDE13532.1

6. (S)-Lactate:NAD+ oxidoreductase, EC 1.1.1.27
   NAD + L-Lactate <-> NADH + Pyruvate + H+  (cytosol)
   Genes: CDE11437.1

7. ATP:pyruvate 2-O-phosphotransferase, EC 2.7.1.40
   ATP + Pyruvate -> ADP + Phosphoenolpyruvate + H+  (cytosol)
   Genes: CDE12780.1

8. pyruvate:thiamin diphosphate acetaldehydetransferase (decarboxylating), EC 1.2.4.1, 2.2.1.6, 4.1.1.1
   Pyruvate + TPP + H+ -> 2-Hydroxyethyl-ThPP + CO2  (cytosol)
   Genes: CDE12267.1 and CDE12266.1

9. D-glyceraldehyde-3-phosphate aldose-ketose-isomerase, EC 5.3.1.1
   Glyceraldehyde3-phosphate <-> Glycerone-phosphate  (cytosol)
   Genes: CDE11965.1

10. 2-Phospho-D-glycerate 2,3-phosphomutase, EC 5.4.2.1, 5.4.2.11, 5.4.2.12
   2-Phospho-D-glycerate <-> 3-Phosphoglycerate  (cytosol)
   Genes: CDE11964.1

11. Ethanol:NAD+ oxidoreductase, EC 1.1.1.1, 1.1.1.71
   Ethanol + NAD <-> NADH + H+ + Acetaldehyde  (cytosol)
   Genes: CDE11650.1 or CDE13617.1

12. Acetaldehyde:NAD+ oxidoreductase, EC 1.2.1.3, 1.2.1.5
   H2O + NAD + Acetaldehyde -> NADH + Acetate + 2 H+  (cytosol)
   Genes: CDE13618.1

13. Acetate:CoA ligase (ADP-forming), EC 6.2.1.13
   Acetate + ATP + CoA -> ADP + Phosphate + Acetyl-CoA  (cytosol)
   Genes: CDE13627.1

14. Acetate:CoA ligase (AMP-forming), EC 6.2.1.1
   ATP + CoA + Acetate -> PPi + AMP + Acetyl-CoA + H+  (cytosol)
   Genes: CDE12969.1

15. D-glucose 1-epimerase, EC 5.1.3.3
   D-Glucose <-> beta-D-Glucose  (cytosol)
   Genes: CDE13418.1

Genes: CDE13627.1, CDE12780.1, CDE12507.1, CDE13618.1, CDE13191.1, CDE13532.1, CDE11437.1, CDE11965.1, CDE11967.1, CDE11964.1, CDE11650.1, CDE13617.1, CDE12267.1, CDE12266.1, CDE12644.1, CDE12071.1, CDE12969.1, CDE13418.1